One subsystem of Lactobacillus nagelii DSM 13675 (Tjmoutinho/Lactobacillus), a genome-scale metabolic model of Liquorilactobacillus nagelii DSM 13675: 13 reactions and 10 genes.
The model file names no subsystems; reactions are grouped by the subsystem or pathway that their identifiers have in BiGG, VMH, KEGG or MetaCyc, so a group may be only a fragment of its pathway.

reaction | equation | compartment | EC | gene rule | PMID
L-Tyrosine:2-oxoglutarate aminotransferase | 2-Oxoglutarate + L-Tyrosine <-> L-Glutamate + p-hydroxyphenylpyruvate | cytosol | 2.6.1.1, 2.6.1.5, 2.6.1.57 | (1122150_._3_._peg_._1185 or 1122150_._3_._peg_._993) or 1122150_._3_._peg_._1034 or 1122150_._3_._peg_._1297 | -
Chorismate hydroxymutase | Chorismate <-> Isochorismate | cytosol | 5.4.4.2, 5.4.99.6 | 1122150_._3_._peg_._1934 or 1122150_._3_._peg_._1934 or 1122150_._3_._peg_._1934 | -
2-succinyl-5-enolpyruvyl-6-hydroxy-3-cyclohexene-1-carboxylate synthase | 2-Oxoglutarate + H+ + Isochorismate -> CO2 + 2-Succinyl-5-enolpyruvyl-6-hydroxy-3-cyclohexene-1-carboxylate | cytosol | 2.2.1.9 | 1122150_._3_._peg_._1933 | -
2-succinyl-6-hydroxy-2,4-cyclohexadiene-1-carboxylate synthase | 2-Succinyl-5-enolpyruvyl-6-hydroxy-3-cyclohexene-1-carboxylate -> Pyruvate + SHCHC | cytosol | 4.2.99.20 | 1122150_._3_._peg_._1932 | -
(1R,6R)-6-hydroxy-2-succinylcyclohexa-2,4-diene-1-carboxylate hydrolyase (2-succinylbenzoate-forming) | SHCHC -> H2O + Succinylbenzoate | cytosol | 4.2.1.113 | 1122150_._3_._peg_._1838 | -
O-Succinylbenzoate:CoA ligase (AMP-forming) | ATP + CoA + Succinylbenzoate -> PPi + AMP + H+ + Succinylbenzoyl-CoA | cytosol | 6.2.1.26 | 1122150_._3_._peg_._891 | -
4-(2-carboxyphenyl)-4-oxobutanoyl-CoA dehydratase (cyclizing) | H+ + Succinylbenzoyl-CoA -> H2O + 1,4-Dihydroxy-2-naphthoyl-CoA | cytosol | 4.1.3.36 | 1122150_._3_._peg_._890 | -
rxn03397_c | S-Adenosyl-L-methionine + 2-Octaprenyl-6-methoxy-1,4-benzoquinone -> S-Adenosyl-homocysteine + H+ + 2-Octaprenyl-3-methyl-6-methoxy-1,4-benzoquinone | cytosol | 2.1.1.201 | - | -
2-Octaprenyl-3-methyl-6-methoxy-1,4-benzoquinone ,NADPH2:oxygen oxidoreductase | NADPH + O2 + H+ + 2-Octaprenyl-3-methyl-6-methoxy-1,4-benzoquinone -> H2O + NADP + 2-Octaprenyl-3-methyl-5-hydroxy-6-methoxy-1,4-benzoquinone | cytosol | 1.14.13.- | - | -
3-demethylubiquinone-9 3-o-methyltransferase | S-Adenosyl-L-methionine + 2-Octaprenyl-3-methyl-5-hydroxy-6-methoxy-1,4-benzoquinone -> S-Adenosyl-homocysteine + H+ + Ubiquinone-8 | cytosol | 2.1.1.64 | - | -
S-adenosyl-L-methionine:3-(all-trans-octaprenyl)benzene-1,2-diol 2-O-methyltransferase | S-Adenosyl-L-methionine + 2-Octaprenyl-6-hydroxyphenol -> S-Adenosyl-homocysteine + H+ + 2-Octaprenyl-6-methoxyphenol | cytosol | 2.1.1.222 | - | -
all-trans-octaprenyl-diphosphate:4-hydroxybenzoate 3-octaprenyltransferase | 4-Hydroxybenzoate + Farnesylfarnesylgeraniol -> PPi + H+ + 3-Octaprenyl-4-hydroxybenzoate | cytosol | 2.5.1.-, 2.5.1.39 | - | -
3-octaprenyl-4-hydroxybenzoate carboxy-lyase | H+ + 3-Octaprenyl-4-hydroxybenzoate -> CO2 + 2-Octaprenylphenol | cytosol | 4.1.1.- | - | -

Genes: 1122150_._3_._peg_._1932, 1122150_._3_._peg_._1185, 1122150_._3_._peg_._993, 1122150_._3_._peg_._1034, 1122150_._3_._peg_._1297, 1122150_._3_._peg_._1933, 1122150_._3_._peg_._890, 1122150_._3_._peg_._891, 1122150_._3_._peg_._1934, 1122150_._3_._peg_._1838

Subsystem: Ubiquinone and other terpenoid-quinone biosynthesis